ROS detoxification in Salmonella enterica subsp enterica serovar Hartford str 2012K 0272
Subsystem of AGORA2 Salmonella enterica subsp enterica serovar Hartford str 2012K 0272, a genome-scale metabolic model of Salmonella enterica subsp enterica serovar Hartford str 2012K 0272, version 2.01. It holds 3 reactions and 10 genes.

reaction | equation | compartment | EC | gene rule | PMID
Superoxide Dismutase | 2 H+ + 2 superoxide → Hydrogen peroxide + O2 | cytosol | 1.15.1.1 | L092_RS0100310 or (WP_000007299.1 or L092_RS0110810) or L092_RS0110855 or WP_000122632.1 | -
hydrogen peroxide reductase (thioredoxin) | Hydrogen peroxide + Reduced thioredoxin → 2 H2O + Oxidized thioredoxin | cytosol | 1.11.1.7 | L092_RS0108380 | -
Hydrogen-Peroxide:Hydrogen-Peroxide Oxidoreductase Ec:1.11.1.6 | 2 Hydrogen peroxide → 2 H2O + O2 | cytosol | 1.11.1.6 | (WP_000019102.1 or L092_RS0110240 or WP_000488349.1 or L092_RS0100575) or (WP_000019102.1 or L092_RS0110240 or L092_RS0100575 or WP_000488349.1) | -

Genes: L092_RS0100310, WP_000007299.1, L092_RS0110810, L092_RS0110855, WP_000122632.1, L092_RS0108380, WP_000019102.1, L092_RS0110240, WP_000488349.1, L092_RS0100575